Histidine metabolism in Bacteroides vulgatus ERR2221276
Subsystem of AGORA2 Bacteroides vulgatus ERR2221276, a genome-scale metabolic model of Bacteroides vulgatus ERR2221276, version 2.01. It holds 15 reactions and 15 genes.

reaction | equation | compartment | EC | gene rule | PMID
ATPPRT: ATP phosphoribosyltransferase | ATP + 5-Phospho-alpha-D-ribose 1-diphosphate -> Diphosphate + 1-(5-Phosphoribosyl)-ATP | cytosol | 2.4.2.17 | ERR2221276.contigs.RAST.CDS.4387 | -
PRATPP: phosphoribosyl-ATP pyrophosphatase | Water + 1-(5-Phosphoribosyl)-ATP -> proton + Diphosphate + 1-(5-Phosphoribosyl)-AMP | cytosol | 3.6.1.31 | ERR2221276.contigs.RAST.CDS.622 and ERR2221276.contigs.RAST.CDS.622 | -
PRAMPC: phosphoribosyl-AMP cyclohydrolase | Water + 1-(5-Phosphoribosyl)-AMP -> 1-(5-Phosphoribosyl)-5-[(5-phosphoribosylamino)methylideneamino]imidazole-4-carboxamide | cytosol | 3.5.4.19 | ERR2221276.contigs.RAST.CDS.622 and ERR2221276.contigs.RAST.CDS.622 | -
PRMICI: 1-(5-phosphoribosyl)-5-[(5-phosphoribosylamino)methylideneamino)imidazole-4-carboxamide isomerase | 1-(5-Phosphoribosyl)-5-[(5-phosphoribosylamino)methylideneamino]imidazole-4-carboxamide <-> 5-[(5-phospho-1-deoxyribulos-1-ylamino)methylideneamino]-1-(5-phosphoribosyl)imidazole-4-carboxamide | cytosol | 5.3.1.16 | ERR2221276.contigs.RAST.CDS.624 | -
IG3PS: Imidazole-glycerol-3-phosphate synthase | L-glutamine + 5-[(5-phospho-1-deoxyribulos-1-ylamino)methylideneamino]-1-(5-phosphoribosyl)imidazole-4-carboxamide -> 5-Amino-1-(5-Phospho-D-ribosyl)imidazole-4-carboxamide + D-erythro-1-(Imidazol-4-yl)glycerol 3-phosphate + L-glutamate + proton | cytosol | 2.4.2.- | ERR2221276.contigs.RAST.CDS.623 and ERR2221276.contigs.RAST.CDS.625 | -
IGPDH: imidazoleglycerol-phosphate dehydratase | D-erythro-1-(Imidazol-4-yl)glycerol 3-phosphate -> Water + 3-(Imidazol-4-yl)-2-oxopropyl phosphate | cytosol | 4.2.1.19 | ERR2221276.contigs.RAST.CDS.4390 | -
HSTPTr: Histidinol-phosphate aminotransferase (EC 2.6.1.9) | 2-Oxoglutarate + L-Histidinol phosphate <-> L-glutamate + 3-(Imidazol-4-yl)-2-oxopropyl phosphate | cytosol | 2.6.1.9 | ERR2221276.contigs.RAST.CDS.4389 and unknown gene | -
HISTP: histidinol-phosphatase | Water + L-Histidinol phosphate -> L-Histidinol + hydrogenphosphate | cytosol | 3.1.3.15 | ERR2221276.contigs.RAST.CDS.1793 or ERR2221276.contigs.RAST.CDS.4390 | -
HISTDOX: L-histidinol:NAD+ oxidoreductase | L-Histidinol + Nicotinamide adenine dinucleotide <-> proton + L-Histidinal + Nicotinamide adenine dinucleotide - reduced | cytosol | - | ERR2221276.contigs.RAST.CDS.4388 | -
HISTLOX: L-histidinal:NAD+ oxidoreductase | Water + L-Histidinal + Nicotinamide adenine dinucleotide -> 2 proton + L-histidine + Nicotinamide adenine dinucleotide - reduced | cytosol | - | ERR2221276.contigs.RAST.CDS.4388 | -
HISD: Histidase | L-histidine -> Ammonium + Urocanate | cytosol | 4.3.1.3 | ERR2221276.contigs.RAST.CDS.2500 | -
URCN: Urocanase | Water + Urocanate -> 4-Imidazolone-5-propanoate | cytosol | 4.2.1.49 | ERR2221276.contigs.RAST.CDS.2504 | -
IZPN: Imidazolonepropionase | 4-Imidazolone-5-propanoate + Water -> N-Formimidoyl-L-glutamate + proton | cytosol | 3.5.2.7 | ERR2221276.contigs.RAST.CDS.2502 | -
IMACTD: Imidazole Acetaldeyde Dehydrogenase | Water + imidazole-4-acetaldehyde + Nicotinamide adenine dinucleotide -> 2 proton + imidazol-4-ylacetate + Nicotinamide adenine dinucleotide - reduced | cytosol | 1.2.1.3 | ERR2221276.contigs.RAST.CDS.4065 | -
INHINDH: iad[c] amidohydrolase | Water + Indole-3-acetamide -> indole-3-acetate + Ammonium | cytosol | 3.5.1.4 | ERR2221276.contigs.RAST.CDS.4304 or ERR2221276.contigs.RAST.CDS.4540 | -